CP022562 (sDiegoMart/coralme): Transport, Inner Membrane (part 1 of 2)
Organism: an organism or community that the file does not name
162 reactions and 144 genes.
The model file names no subsystems; reactions are grouped by the subsystem or pathway that their identifiers have in BiGG, VMH, KEGG or MetaCyc, so a group may be only a fragment of its pathway.

1. 2-Acyl-sn-glycero-3-phosphoethanolamine (n-C14:0) transporter via facilitated diffusion (periplasm)
   2-Acyl-sn-glycero-3-phosphoethanolamine (n-C14:0) [periplasm] => 2-Acyl-sn-glycero-3-phosphoethanolamine (n-C14:0) [cytosol]
   Genes: G_PA14_21750 [CHR29_06550]
   MetaNetX MNXR94751

2. 2-Acyl-sn-glycero-3-phosphoethanolamine (n-C14:1) transporter via facilitated diffusion (periplasm)
   2-Acyl-sn-glycero-3-phosphoethanolamine (n-C14:1) [periplasm] => 2-Acyl-sn-glycero-3-phosphoethanolamine (n-C14:1) [cytosol]
   Genes: G_PA14_21750 [CHR29_06550]
   MetaNetX MNXR94752

3. 2-Acyl-sn-glycero-3-phosphoglycerol (n-C14:0) transporter via facilitated diffusion (periplasm)
   2-Acyl-sn-glycero-3-phosphoglycerol (n-C14:0) [periplasm] => 2-Acyl-sn-glycero-3-phosphoglycerol (n-C14:0) [cytosol]
   Genes: G_PA14_21750 [CHR29_06550]
   MetaNetX MNXR94765

4. 2-Acyl-sn-glycero-3-phosphoglycerol (n-C14:1) transporter via facilitated diffusion (periplasm)
   2-Acyl-sn-glycero-3-phosphoglycerol (n-C14:1) [periplasm] => 2-Acyl-sn-glycero-3-phosphoglycerol (n-C14:1) [cytosol]
   Genes: G_PA14_21750 [CHR29_06550]
   MetaNetX MNXR94766

5. 2 ketogluconate transporter
   H+ [periplasm] + 2-Dehydro-D-gluconate [periplasm] => H+ [cytosol] + 2-Dehydro-D-gluconate [cytosol]
   Genes: G_PA14_35330 [CHR29_14445]
   MetaNetX MNXR94790

6. 3,4DHBZ1t LPAREN pp RPAREN
   H+ [periplasm] + 3,4-Dihydroxybenzoate [periplasm] <=> H+ [cytosol] + 3,4-Dihydroxybenzoate [cytosol]
   Genes: G_PA14_02900 [CHR29_22375]

7. H+/Isovalerate symport (periplasm)
   H+ [periplasm] + 3-Methylbutanoic acid [periplasm] => H+ [cytosol] + 3-Methylbutanoic acid [cytosol]
   MetaNetX MNXR94916

8. 3OXOADPt LPAREN pp RPAREN
   H+ [periplasm] + 3-Oxoadipate [periplasm] <=> H+ [cytosol] + 3-Oxoadipate [cytosol]
   Genes: G_PA14_02810 [CHR29_22365]

9. 4-aminobutyrate transport in via proton symport (periplasm)
   H+ [periplasm] + 4-Aminobutanoate [periplasm] => H+ [cytosol] + 4-Aminobutanoate [cytosol]
   Genes: G_PA14_01580 [CHR29_01745]
   Rhea 28915, 28916; MetaNetX MNXR94994

10. Na+/Acetate symport (periplasm)
   Sodium [periplasm] + Acetate [periplasm] <=> Sodium [cytosol] + Acetate [cytosol]
   Genes: G_PA14_22350 [CHR29_06785]
   MetaNetX MNXR95430

11. Adenine transport via proton symport (reversible) (periplasm)
   H+ [periplasm] + Adenine [periplasm] <=> H+ [cytosol] + Adenine [cytosol]
   Genes: G_PA14_62440 [CHR29_23410]
   Rhea 28719, 28720; MetaNetX MNXR95446

12. 2-oxoglutarate reversible transport via symport (periplasm)
   H+ [periplasm] + 2-Oxoglutarate [periplasm] <=> H+ [cytosol] + 2-Oxoglutarate [cytosol]
   Genes: G_PA14_72960 [CHR29_22245]
   Rhea 29011, 29012; MetaNetX MNXR95661

13. L-alanine transport via ABC system (periplasm)
   ATP [cytosol] + H2O [cytosol] + L-Alanine [periplasm] => ADP [cytosol] + Phosphate [cytosol] + H+ [cytosol] + L-Alanine [cytosol]
   Genes: G_PA14_09180 [CHR29_02820] or (G_PA14_09180 [CHR29_02820] and G_PA14_64280 [CHR29_24805])
   MetaNetX MNXR95703

14. D-alanyl-D-alanine (DalaDala) transport via ABC system (periplasm)
   ATP [cytosol] + H2O [cytosol] + D-Alanyl-D-alanine [periplasm] => ADP [cytosol] + Phosphate [cytosol] + H+ [cytosol] + D-Alanyl-D-alanine [cytosol]
   Genes: (G_PA14_58420 [CHR29_04970] or G_PA14_58350 [CHR29_04985]) and G_PA14_58440 [CHR29_04965] and G_PA14_58450 [CHR29_04960] and G_PA14_58470 [CHR29_04955] and G_PA14_58490 [CHR29_04950]
   MetaNetX MNXR95677

15. L-alanine transport in via sodium symport (periplasm)
   Sodium [periplasm] + L-Alanine [periplasm] => Sodium [cytosol] + L-Alanine [cytosol]
   Genes: G_PA14_35460 [CHR29_02935]
   Rhea 29283, 29284; MetaNetX MNXR95692

16. Allantoin transport in via proton symport (periplasm)
   H+ [periplasm] + Allantoin [periplasm] <=> H+ [cytosol] + Allantoin [cytosol]
   Genes: G_PA14_06230 [CHR29_09235]
   MetaNetX MNXR95770

17. L-arabinose transport via proton antiport (periplasm)
   H+ [periplasm] + L-Arabinose [cytosol] => H+ [cytosol] + L-Arabinose [periplasm]
   Genes: G_PA14_10750 [CHR29_10865]
   MetaNetX MNXR95937

18. L-aspartate transport via ABC system (periplasm), EC 3.6.3.21, 3.6.3.-
   ATP [cytosol] + H2O [cytosol] + L-Aspartate [periplasm] => ADP [cytosol] + Phosphate [cytosol] + H+ [cytosol] + L-Aspartate [cytosol]
   Genes: G_PA14_46910 [CHR29_21855] and G_PA14_46920 [CHR29_21860] and G_PA14_46950 [CHR29_21870] and G_PA14_46930 [CHR29_21865]
   Rhea 29039, 29040; MetaNetX MNXR96103

19. Butanesulfonate transport via ABC system (periplasm), EC 3.6.3.-, 3.6.3.36
   ATP [cytosol] + H2O [cytosol] + Butanesulfonate [periplasm] => ADP [cytosol] + Phosphate [cytosol] + H+ [cytosol] + Butanesulfonate [cytosol]
   Genes: G_PA14_19540 [CHR29_01315] and G_PA14_19580 [CHR29_01330] and G_PA14_19570 [CHR29_01325]
   MetaNetX MNXR96350

20. Butyrate transport via proton symport, reversible (periplasm)
   H+ [periplasm] + Butyrate (n-C4:0) [periplasm] <=> H+ [cytosol] + Butyrate (n-C4:0) [cytosol]
   Genes: G_PA14_38610 [CHR29_13675]
   MetaNetX MNXR96353

21. L-Cysteinylglycine (Cys-Gly) transport via ABC system (periplasm)
   ATP [cytosol] + H2O [cytosol] + Cys-Gly [periplasm] => ADP [cytosol] + Phosphate [cytosol] + H+ [cytosol] + Cys-Gly [cytosol]
   Genes: (G_PA14_58420 [CHR29_04970] or G_PA14_58350 [CHR29_04985]) and G_PA14_58440 [CHR29_04965] and G_PA14_58450 [CHR29_04960] and G_PA14_58470 [CHR29_04955] and G_PA14_58490 [CHR29_04950]
   MetaNetX MNXR96656

22. Choline transport via ABC system (periplasm), EC 3.6.3.32
   ATP [cytosol] + H2O [cytosol] + Choline [periplasm] => ADP [cytosol] + Phosphate [cytosol] + H+ [cytosol] + Choline [cytosol]
   Genes: G_PA14_71000 [CHR29_01815] and G_PA14_71020 [CHR29_01820] and G_PA14_71030 [CHR29_01825]
   Rhea 38715, 38716; MetaNetX MNXR96691

23. Choline transport via proton symport (periplasm)
   H+ [periplasm] + Choline [periplasm] => H+ [cytosol] + Choline [cytosol]
   Genes: G_PA14_12990 [CHR29_01275] or G_PA14_70980 [CHR29_25865]
   Rhea 28846, 28843; MetaNetX MNXR96692

24. Citrate proton symport periplasm
   H+ [periplasm] + Citrate [periplasm] => H+ [cytosol] + Citrate [cytosol]
   Genes: G_PA14_72170 [CHR29_00505]

25. CO2 transporter via diffusion (periplasm)
   CO2 [periplasm] <=> CO2 [cytosol]
   Genes: G_PA_s0001 [PA_s0001]
   MetaNetX MNXR96810

26. L-carnitine outward transport (H+ antiport)
   H+ [periplasm] + L-Carnitine [periplasm] <=> H+ [cytosol] + L-Carnitine [cytosol]
   Genes: G_PA14_56470 [CHR29_13530]
   MetaNetX MNXR96907

27. Cytosine transport in via proton symport (periplasm)
   H+ [periplasm] + Cytosine [periplasm] => H+ [cytosol] + Cytosine [cytosol]
   Genes: G_PA14_46100 [CHR29_04105]
   Rhea 29935, 29936; MetaNetX MNXR96929

28. Cronobetaine outward transport (H+ antiport)
   H+ [periplasm] + Crotonobetaine [periplasm] <=> H+ [cytosol] + Crotonobetaine [cytosol]
   Genes: G_PA14_56470 [CHR29_13530]
   MetaNetX MNXR96939

29. Cyanate transport via proton symport (periplasm)
   H+ [periplasm] + Cyanate [periplasm] => H+ [cytosol] + Cyanate [cytosol]
   Genes: G_PA14_32330 [CHR29_15925]
   Rhea 29231, 29232; MetaNetX MNXR96962

30. D-alanine transport in via proton symport (periplasm)
   H+ [periplasm] + D-Alanine [periplasm] => H+ [cytosol] + D-Alanine [cytosol]
   Rhea 28903, 28904; MetaNetX MNXR97135

31. D-arabinose transport via proton antiport (periplasm)
   H+ [periplasm] + D Arabinose [cytosol] => H+ [cytosol] + D Arabinose [periplasm]
   Genes: G_PA14_10750 [CHR29_10865]
   MetaNetX MNXR97149

32. D-lactate transport via proton symport (periplasm), EC 2.7.8.-
   H+ [periplasm] + D-Lactate [periplasm] <=> H+ [cytosol] + D-Lactate [cytosol]
   Genes: G_PA14_63080 [CHR29_23955]
   MetaNetX MNXR97838

33. Deoxy D ribose transport via proton symport periplasm
   H+ [periplasm] + Deoxyribose [periplasm] <=> H+ [cytosol] + Deoxyribose [cytosol]
   MetaNetX MNXR97784

34. Ethanesulfonate transport via ABC system (periplasm), EC 3.6.3.-, 3.6.3.36
   ATP [cytosol] + H2O [cytosol] + Ethanesulfonate [periplasm] => ADP [cytosol] + Phosphate [cytosol] + H+ [cytosol] + Ethanesulfonate [cytosol]
   Genes: G_PA14_19540 [CHR29_01315] and G_PA14_19580 [CHR29_01330] and G_PA14_19570 [CHR29_01325]
   MetaNetX MNXR97977

35. Ethanol reversible transport via diffusion (periplasm)
   Ethanol [periplasm] <=> Ethanol [cytosol]
   Genes: G_PA_s0001 [PA_s0001]
   Rhea 35267, 35268; MetaNetX MNXR97980

36. Enterochelin transport2 via ABC system periplasm
   ATP [cytosol] + H2O [cytosol] + Enterochelin [cytosol] => ADP [cytosol] + Phosphate [cytosol] + H+ [cytosol] + Enterochelin [periplasm]
   MetaNetX MNXR99542

37. Enterochelin transport (secretion)
   H+ [periplasm] + Enterochelin [cytosol] => H+ [cytosol] + Enterochelin [periplasm]
   Genes: G_PA14_29210 [CHR29_26885] or G_PA14_61170 [CHR29_23405]
   Rhea 29435, 29436; MetaNetX MNXR99550

38. Fumarate transport via proton symport (2 H) (periplasm)
   2 H+ [periplasm] + Fumarate [periplasm] => 2 H+ [cytosol] + Fumarate [cytosol]
   Genes: G_PA14_01460 [CHR29_09700] or G_PA14_49130 [CHR29_21260]
   Rhea 29331, 29332; MetaNetX MNXR99711

39. Sn-glycerol-3-phosphocholine transport via ABC system (periplasm)
   ATP [cytosol] + H2O [cytosol] + Sn-Glycero-3-phosphocholine [periplasm] => ADP [cytosol] + Phosphate [cytosol] + H+ [cytosol] + Sn-Glycero-3-phosphocholine [cytosol]
   MetaNetX MNXR99873

40. Sn-glycerol-3-phosphoethanolamine transport via ABC system (periplasm)
   ATP [cytosol] + H2O [cytosol] + Sn-Glycero-3-phosphoethanolamine [periplasm] => ADP [cytosol] + Phosphate [cytosol] + H+ [cytosol] + Sn-Glycero-3-phosphoethanolamine [cytosol]
   MetaNetX MNXR99883

41. Sn-glycerol-3-phosphoglycerol transport via ABC system (periplasm)
   ATP [cytosol] + H2O [cytosol] + Glycerophosphoglycerol [periplasm] => ADP [cytosol] + Phosphate [cytosol] + H+ [cytosol] + Glycerophosphoglycerol [cytosol]
   MetaNetX MNXR99885

42. Sn-glycerol-3-phosphoethanolamine transport via ABC system (periplasm)
   ATP [cytosol] + H2O [cytosol] + Sn-Glycero-3-phospho-1-inositol [periplasm] => ADP [cytosol] + Phosphate [cytosol] + H+ [cytosol] + Sn-Glycero-3-phospho-1-inositol [cytosol]
   MetaNetX MNXR99887

43. Sn-glycerol-3-phosphoserine transport via ABC system (periplasm)
   ATP [cytosol] + H2O [cytosol] + Glycerophosphoserine [periplasm] => ADP [cytosol] + Phosphate [cytosol] + H+ [cytosol] + Glycerophosphoserine [cytosol]
   MetaNetX MNXR99892

44. D-galactose transport via ABC system (periplasm), EC 3.6.3.17
   ATP [cytosol] + H2O [cytosol] + D-Galactose [periplasm] => ADP [cytosol] + Phosphate [cytosol] + H+ [cytosol] + D-Galactose [cytosol]
   MetaNetX MNXR100023

45. D-glucose transport via ABC system (periplasm), EC 3.6.3.17
   ATP [cytosol] + H2O [cytosol] + D-Glucose [periplasm] => ADP [cytosol] + Phosphate [cytosol] + D-Glucose [cytosol] + H+ [cytosol]
   Genes: G_PA14_22980 [CHR29_05425] and G_PA14_22990 [CHR29_05430] and G_PA14_23000 [CHR29_05435] and G_PA14_23010 [CHR29_05440]
   MetaNetX MNXR100236

46. D-gluconate transport via proton symport, reversible (periplasm)
   H+ [periplasm] + D-Gluconate [periplasm] <=> H+ [cytosol] + D-Gluconate [cytosol]
   Genes: G_PA14_34630 [CHR29_14665]
   Rhea 28831, 28832; MetaNetX MNXR100209

47. L-glutamate transport via ABC system (periplasm), EC 3.6.3.21, 3.6.3.-
   ATP [cytosol] + H2O [cytosol] + L-Glutamate [periplasm] => ADP [cytosol] + L-Glutamate [cytosol] + Phosphate [cytosol] + H+ [cytosol]
   Genes: G_PA14_46910 [CHR29_21855] and G_PA14_46920 [CHR29_21860] and G_PA14_46950 [CHR29_21870] and G_PA14_46930 [CHR29_21865]
   Rhea 29035, 29036; MetaNetX MNXR100299

48. Glyceraldehyde facilitated diffusion (periplasm)
   D-Glyceraldehyde [periplasm] <=> D-Glyceraldehyde [cytosol]
   Genes: G_PA14_17980 [CHR29_21830]
   MetaNetX MNXR100311

49. Glycine betaine transport via ABC system (periplasm), EC 3.6.3.32
   ATP [cytosol] + H2O [cytosol] + Glycine betaine [periplasm] => ADP [cytosol] + Phosphate [cytosol] + H+ [cytosol] + Glycine betaine [cytosol]
   Genes: (G_PA14_71000 [CHR29_01815] and G_PA14_71020 [CHR29_01820] and G_PA14_71030 [CHR29_01825]) or (G_PA14_22330 [CHR29_06775] and G_PA14_71000 [CHR29_01815] and G_PA14_71020 [CHR29_01820])
   Rhea 32783, 32784; MetaNetX MNXR100314

50. Glycine betaine transport via proton symport (periplasm)
   H+ [periplasm] + Glycine betaine [periplasm] => H+ [cytosol] + Glycine betaine [cytosol]
   MetaNetX MNXR100315

51. Glycerol transport via channel (periplasm)
   Glycerol [cytosol] <=> Glycerol [periplasm]
   Genes: G_PA14_17980 [CHR29_21830]
   Rhea 29675, 29676; MetaNetX MNXR100343

52. Glycine transport in via proton symport (periplasm)
   H+ [periplasm] + Glycine [periplasm] => H+ [cytosol] + Glycine [cytosol]
   Genes: G_PA14_54040 [CHR29_21910]
   Rhea 28901, 28902; MetaNetX MNXR100368

53. Glycine transport in via sodium symport (periplasm)
   Sodium [periplasm] + Glycine [periplasm] => Sodium [cytosol] + Glycine [cytosol]
   Genes: G_PA14_35460 [CHR29_02935]
   MetaNetX MNXR100351

54. Guanine transport in via proton symport (periplasm)
   H+ [periplasm] + Guanine [periplasm] => H+ [cytosol] + Guanine [cytosol]
   Genes: G_PA14_44950 [CHR29_19275] or G_PA14_44800 [CHR29_19240] or G_PA14_04610 [CHR29_17930]
   MetaNetX MNXR100466

55. H2O transport via diffusion (periplasm)
   H2O [periplasm] <=> H2O [cytosol]
   Genes: G_PA14_11660 [CHR29_19230] or G_PA_s0001 [PA_s0001]
   Rhea 29670, 29667; MetaNetX MNXR98641

56. Hydrogen transport diffusion (periplasm)
   H2 [periplasm] <=> H2 [cytosol]
   MetaNetX MNXR100495

57. Hexanoate transport via proton symport, reversible (periplasm)
   H+ [periplasm] + Hexanoate (n-C6:0) [periplasm] <=> H+ [cytosol] + Hexanoate (n-C6:0) [cytosol]
   Genes: G_PA14_38610 [CHR29_13675]
   MetaNetX MNXR100622

58. L-histidine reversible transport via proton symport (periplasm)
   H+ [periplasm] + L-Histidine [periplasm] <=> H+ [cytosol] + L-Histidine [cytosol]
   Genes: G_PA14_67310 [CHR29_25735]
   Rhea 37049, 37048; MetaNetX MNXR100645

59. L-homoserineserine efflux via proton symport
   H+ [periplasm] + L-Homoserine [cytosol] => H+ [cytosol] + L-Homoserine [periplasm]
   Genes: G_PA14_46700 [CHR29_09590] or G_PA14_69310 [CHR29_00810]
   Rhea 29003, 29004; MetaNetX MNXR100676

60. Isocitrate transport in via proton symport
   H+ [periplasm] + Isocitrate [periplasm] <=> H+ [cytosol] + Isocitrate [cytosol]
   Genes: G_PA14_56470 [CHR29_13530] or G_PA14_72170 [CHR29_00505]

61. L-isoleucine transport via ABC system (periplasm)
   ATP [cytosol] + H2O [cytosol] + L-Isoleucine [periplasm] => ADP [cytosol] + Phosphate [cytosol] + H+ [cytosol] + L-Isoleucine [cytosol]
   Genes: (G_PA14_50560 [CHR29_21545] and G_PA14_50550 [CHR29_21540] and G_PA14_50540 [CHR29_21535] and G_PA14_50530 [CHR29_21530] and G_PA14_50520 [CHR29_21525]) or (G_PA14_64860 [CHR29_24900] and G_PA14_64870 [CHR29_24905] and G_PA14_64890 [CHR29_24915] and G_PA14_64900 [CHR29_24920] and G_PA14_64880 [CHR29_24910]) or G_PA14_14100 [CHR29_22965]
   Rhea 29819, 29820; MetaNetX MNXR100821

62. L-isoleucine reversible transport via proton symport (periplasm)
   H+ [periplasm] + L-Isoleucine [periplasm] <=> H+ [cytosol] + L-Isoleucine [cytosol]
   Genes: G_PA14_39050 [CHR29_18800]
   MetaNetX MNXR100822

63. Isethionate transport via ABC system (periplasm), EC 3.6.3.-, 3.6.3.36
   ATP [cytosol] + H2O [cytosol] + Isethionic acid [periplasm] => ADP [cytosol] + Phosphate [cytosol] + H+ [cytosol] + Isethionic acid [cytosol]
   Genes: G_PA14_19540 [CHR29_01315] and G_PA14_19580 [CHR29_01330] and G_PA14_19570 [CHR29_01325]
   MetaNetX MNXR100880

64. Lactose transport via proton aniport (periplasm)
   H+ [periplasm] + Lactose [cytosol] => H+ [cytosol] + Lactose [periplasm]
   Genes: G_PA14_10750 [CHR29_10865]
   Rhea 28863, 28864; MetaNetX MNXR101026

65. L-cysteate transport via ABC system (periplasm), EC 3.6.3.-
   ATP [cytosol] + H2O [cytosol] + L-Cysteate [periplasm] => ADP [cytosol] + Phosphate [cytosol] + H+ [cytosol] + L-Cysteate [cytosol]
   Genes: G_PA14_34510 [CHR29_11545] and G_PA14_02330 [CHR29_01135] and G_PA14_12960 [CHR29_01285]
   MetaNetX MNXR101033

66. L-leucine transport via ABC system (periplasm)
   ATP [cytosol] + H2O [cytosol] + L-Leucine [periplasm] => ADP [cytosol] + Phosphate [cytosol] + H+ [cytosol] + L-Leucine [cytosol]
   Genes: (G_PA14_50560 [CHR29_21545] and G_PA14_50550 [CHR29_21540] and G_PA14_50540 [CHR29_21535] and G_PA14_50530 [CHR29_21530] and G_PA14_50520 [CHR29_21525]) or G_PA14_14100 [CHR29_22965] or (G_PA14_64860 [CHR29_24900] and G_PA14_64870 [CHR29_24905] and G_PA14_64890 [CHR29_24915] and G_PA14_64900 [CHR29_24920] and G_PA14_64880 [CHR29_24910])
   Rhea 29807, 29808; MetaNetX MNXR101054

67. L-leucine reversible transport via proton symport (periplasm)
   H+ [periplasm] + L-Leucine [periplasm] <=> H+ [cytosol] + L-Leucine [cytosol]
   Genes: G_PA14_39050 [CHR29_18800]
   MetaNetX MNXR101055

68. L-lactate reversible transport via proton symport (periplasm), EC 2.7.8.-
   H+ [periplasm] + L-Lactate [periplasm] <=> H+ [cytosol] + L-Lactate [cytosol]
   Genes: G_PA14_63080 [CHR29_23955]
   Rhea 29415, 29416; MetaNetX MNXR101277

69. Malate transport via proton symport (2 H) (periplasm)
   2 H+ [periplasm] + L-Malate [periplasm] => 2 H+ [cytosol] + L-Malate [cytosol]
   Genes: G_PA14_01460 [CHR29_09700] or G_PA14_49130 [CHR29_21260]
   Rhea 29340, 29341; MetaNetX MNXR101370

70. Methanol reversible transport via diffusion (periplasm)
   Methanol [periplasm] <=> Methanol [cytosol]
   Genes: G_PA_s0001 [PA_s0001]
   Rhea 34871, 34872; MetaNetX MNXR101464

71. Methanesulfonate transport via ABC system (periplasm), EC 3.6.3.-, 3.6.3.36
   ATP [cytosol] + H2O [cytosol] + Methanesulfonate [periplasm] => ADP [cytosol] + Phosphate [cytosol] + H+ [cytosol] + Methanesulfonate [cytosol]
   Genes: G_PA14_19540 [CHR29_01315] and G_PA14_19580 [CHR29_01330] and G_PA14_19570 [CHR29_01325]
   MetaNetX MNXR101741

72. Ammonium transport out via K+ antiport (periplasm)
   Ammonium [periplasm] + Potassium [cytosol] => Ammonium [cytosol] + Potassium [periplasm]
   Genes: G_PA14_69795 [CHR29_26755] or G_PA14_24780 [CHR29_08885]
   MetaNetX MNXR101952

73. Oxaloacetate transport via proton symport 2 H  periplasm
   2 H+ [periplasm] + Oxaloacetate [periplasm] => 2 H+ [cytosol] + Oxaloacetate [cytosol]
   Genes: G_PA14_49130 [CHR29_21260] or G_PA14_01460 [CHR29_09700]
   MetaNetX MNXR102101

74. Orotate transport via proton symport (2 H) (periplasm)
   2 H+ [periplasm] + Orotate [periplasm] => 2 H+ [cytosol] + Orotate [cytosol]
   Genes: G_PA14_01460 [CHR29_09700] or G_PA14_49130 [CHR29_21260]
   Rhea 29350, 29347; MetaNetX MNXR102229

75. Phosphatidate transport via ABC system (n-C12:0, periplasm), EC 3.6.3.-
   ATP [cytosol] + H2O [cytosol] + 1,2-didodecanoyl-sn-glycerol 3-phosphate [cytosol] => ADP [cytosol] + Phosphate [cytosol] + H+ [cytosol] + 1,2-didodecanoyl-sn-glycerol 3-phosphate [periplasm]
   Genes: G_PA14_66080 [CHR29_25220]
   MetaNetX MNXR102304

76. Phosphatidate transport via ABC system (n-C14:0, periplasm), EC 3.6.3.-
   ATP [cytosol] + H2O [cytosol] + 1,2-ditetradecanoyl-sn-glycerol 3-phosphate [cytosol] => ADP [cytosol] + Phosphate [cytosol] + H+ [cytosol] + 1,2-ditetradecanoyl-sn-glycerol 3-phosphate [periplasm]
   Genes: G_PA14_66080 [CHR29_25220]
   MetaNetX MNXR102305

77. Phosphatidate transport via ABC system (n-C14:1, periplasm), EC 3.6.3.-
   ATP [cytosol] + H2O [cytosol] + 1,2-ditetradec-7-enoyl-sn-glycerol 3-phosphate [cytosol] => ADP [cytosol] + Phosphate [cytosol] + H+ [cytosol] + 1,2-ditetradec-7-enoyl-sn-glycerol 3-phosphate [periplasm]
   Genes: G_PA14_66080 [CHR29_25220]
   MetaNetX MNXR102306

78. Phosphatidate transport via ABC system (n-C16:0, periplasm), EC 3.6.3.-
   ATP [cytosol] + H2O [cytosol] + 1,2-dihexadecanoyl-sn-glycerol 3-phosphate [cytosol] => ADP [cytosol] + Phosphate [cytosol] + H+ [cytosol] + 1,2-dihexadecanoyl-sn-glycerol 3-phosphate [periplasm]
   Genes: G_PA14_66080 [CHR29_25220]
   MetaNetX MNXR102307

79. Phosphatidate transport via ABC system (n-C16:1, periplasm), EC 3.6.3.-
   ATP [cytosol] + H2O [cytosol] + 1,2-dihexadec-9-enoyl-sn-glycerol 3-phosphate [cytosol] => ADP [cytosol] + Phosphate [cytosol] + H+ [cytosol] + 1,2-dihexadec-9-enoyl-sn-glycerol 3-phosphate [periplasm]
   Genes: G_PA14_66080 [CHR29_25220]
   MetaNetX MNXR102308

80. Phosphatidate transport via ABC system (n-C18:0, periplasm), EC 3.6.3.-
   ATP [cytosol] + H2O [cytosol] + 1,2-dioctadecanoyl-sn-glycerol 3-phosphate [cytosol] => ADP [cytosol] + Phosphate [cytosol] + H+ [cytosol] + 1,2-dioctadecanoyl-sn-glycerol 3-phosphate [periplasm]
   Genes: G_PA14_66080 [CHR29_25220]
   MetaNetX MNXR102309

81. Phosphatidate transport via ABC system (n-C18:1, periplasm), EC 3.6.3.-
   ATP [cytosol] + H2O [cytosol] + 1,2-dioctadec-11-enoyl-sn-glycerol 3-phosphate [cytosol] => ADP [cytosol] + Phosphate [cytosol] + H+ [cytosol] + 1,2-dioctadec-11-enoyl-sn-glycerol 3-phosphate [periplasm]
   Genes: G_PA14_66080 [CHR29_25220]
   MetaNetX MNXR102310

82. Phosphatidylethanolamine transport via ABC system (n-C12:0, periplasm), EC 3.6.3.-
   ATP [cytosol] + H2O [cytosol] + Phosphatidylethanolamine (didodecanoyl, n-C12:0) [cytosol] => ADP [cytosol] + Phosphate [cytosol] + H+ [cytosol] + Phosphatidylethanolamine (didodecanoyl, n-C12:0) [periplasm]
   Genes: G_PA14_66080 [CHR29_25220]
   MetaNetX MNXR102441

83. Phosphatidylethanolamine transport via ABC system (n-C14:0, periplasm)
   ATP [cytosol] + H2O [cytosol] + Phosphatidylethanolamine (ditetradecanoyl, n-C14:0) [cytosol] => ADP [cytosol] + Phosphate [cytosol] + H+ [cytosol] + Phosphatidylethanolamine (ditetradecanoyl, n-C14:0) [periplasm]
   Genes: G_PA14_22440 [CHR29_20265] or G_PA14_49970 [CHR29_08935]
   MetaNetX MNXR102442

84. Phosphatidylethanolamine transport via ABC system (n-C14:1, periplasm)
   ATP [cytosol] + H2O [cytosol] + Phosphatidylethanolamine (ditetradec-7-enoyl, n-C14:1) [cytosol] => ADP [cytosol] + Phosphate [cytosol] + H+ [cytosol] + Phosphatidylethanolamine (ditetradec-7-enoyl, n-C14:1) [periplasm]
   Genes: G_PA14_22440 [CHR29_20265] or G_PA14_49970 [CHR29_08935]
   MetaNetX MNXR102443

85. Phosphatidylethanolamine transport via ABC system (n-C16:0, periplasm), EC 3.6.3.-
   ATP [cytosol] + H2O [cytosol] + Phosphatidylethanolamine (dihexadecanoyl, n-C16:0) [cytosol] => ADP [cytosol] + Phosphate [cytosol] + H+ [cytosol] + Phosphatidylethanolamine (dihexadecanoyl, n-C16:0) [periplasm]
   Genes: G_PA14_66080 [CHR29_25220]
   MetaNetX MNXR102444

86. Phosphatidylethanolamine transport via ABC system (n-C16:1, periplasm), EC 3.6.3.-
   ATP [cytosol] + H2O [cytosol] + Phosphatidylethanolamine (dihexadec-9enoyl, n-C16:1) [cytosol] => ADP [cytosol] + Phosphate [cytosol] + H+ [cytosol] + Phosphatidylethanolamine (dihexadec-9enoyl, n-C16:1) [periplasm]
   Genes: G_PA14_66080 [CHR29_25220]
   MetaNetX MNXR102445

87. Phosphatidylethanolamine transport via ABC system (n-C18:0, periplasm), EC 3.6.3.-
   ATP [cytosol] + H2O [cytosol] + Phosphatidylethanolamine (dioctadecanoyl, n-C18:0) [cytosol] => ADP [cytosol] + Phosphate [cytosol] + H+ [cytosol] + Phosphatidylethanolamine (dioctadecanoyl, n-C18:0) [periplasm]
   Genes: G_PA14_66080 [CHR29_25220]
   MetaNetX MNXR102450